Pyruvate metabolism in an organism or community that the file does not name
Subsystem of P1_B3 (Mvgnu/glyclact), a genome-scale metabolic model of an organism or community that the file does not name. It holds 13 reactions and 13 genes.
The model file names no subsystems; reactions are grouped by the subsystem or pathway that their identifiers have in BiGG, VMH, KEGG or MetaCyc, so a group may be only a fragment of its pathway.

- Acetate + ATP <=> Acetyl phosphate + ADP in the cytosol. Acetate kinase (EC 2.7.2.1, 2.7.2.15), encoded by BBFJKGGH_04154. Rhea 11352, 11353; KEGG R00315; MetaNetX MNXR95269.
- Acetyl-CoA + Phosphate <=> Acetyl phosphate + Coenzyme A in the cytosol. Phosphotransacetylase (EC 2.3.1.8), encoded by BBFJKGGH_04356. Rhea 19521, 19522; KEGG R00230; MetaNetX MNXR103319.
- Hydroxy ethyl Thiamin diphosphate + Lipoamide <=> S-Acetyldihydrolipoamide + Thiamine diphosphate in the cytosol. 2-alpha-Hydroxyethylthiamine diphosphate lipoamide, encoded by BBFJKGGH_00710.
- Acetate + ATP + Coenzyme A => Acetyl-CoA + AMP + Diphosphate in the cytosol. Acetyl-CoA synthetase (EC 6.2.1.1), encoded by BBFJKGGH_04174. Rhea 23176, 23177; KEGG R00235; MetaNetX MNXR95413.
- L-Lactaldehyde + Nicotinamide adenine dinucleotide <=> H+ + Methylglyoxal + Nicotinamide adenine dinucleotide - reduced in the cytosol. Alcohol dehydrogenase (L-lactaldehyde) (EC 1.1.1.21, 1.1.1.6, 1.1.1.78), encoded by BBFJKGGH_01584. KEGG R02531, R10715; MetaNetX MNXR95715.
- H2O + Methylglyoxal + Nicotinamide adenine dinucleotide => 2 H+ + Nicotinamide adenine dinucleotide - reduced + Pyruvate in the cytosol. PANO, encoded by BBFJKGGH_01463.
- D-3-Amino-isobutanoate + Pyruvate <=> 2-Methyl-3-oxopropanoate + L-Alanine in the cytosol. D3AIBT, no gene assigned.
- Acetol cytosol + H+ + Nicotinamide adenine dinucleotide phosphate - reduced => (S)-Propane-1,2-diol + Nicotinamide adenine dinucleotide phosphate in the cytosol. Aldose reductase (acetol), no gene assigned. MetaNetX MNXR95789.
- Reduced glutathione + D-Lactaldehyde + Nicotinamide adenine dinucleotide <=> H+ + (R)-S-Lactoylglutathione + Nicotinamide adenine dinucleotide - reduced in the cytosol. D-Lactaldehyde NAD+ oxidoreductase (glutathione-formylating), encoded by BBFJKGGH_01584. KEGG R03082; MetaNetX MNXR101009.
- ATP [cytosol] + H2O [cytosol] + Sodium [cytosol] => ADP [cytosol] + H+ [cytosol] + Sodium [extracellular space] + Phosphate [cytosol]. Sodium transport out via ABC system (EC 3.6.3.15, 3.6.3.7), encoded by BBFJKGGH_00571 and BBFJKGGH_00572. Rhea 14633, 14634; MetaNetX MNXR101802.
- H+ [cytosol] + 2 Sodium [cytosol] + Oxaloacetate [cytosol] => CO2 [cytosol] + 2 Sodium [periplasm] + Pyruvate [cytosol]. Oxaloacetate decarboxylase sodium pump, encoded by BBFJKGGH_03641. MetaNetX MNXR102098.
- Acetaldehyde + H+ + Nicotinamide adenine dinucleotide - reduced <=> Ethanol + Nicotinamide adenine dinucleotide in the cytosol. Alcohol dehydrogenase  reverse rxn  acetaldehyde   ethanol (EC 1.1.1.1, 1.1.1.71), encoded by BBFJKGGH_02153 or BBFJKGGH_02978 or BBFJKGGH_04889. Rhea 25290, 25291; KEGG R00754; MetaNetX MNXR95725.
- Ethanol + Nicotinamide adenine dinucleotide <=> Acetaldehyde + H+ + Nicotinamide adenine dinucleotide - reduced in the cytosol. Alcohol dehydrogenase (ethanol) (EC 1.1.1.1, 1.1.1.71), encoded by BBFJKGGH_01584 or BBFJKGGH_02153 or BBFJKGGH_03060. Rhea 25290, 25291; KEGG R00754; MetaNetX MNXR95725.

Genes: BBFJKGGH_04154, BBFJKGGH_00710, BBFJKGGH_04174, BBFJKGGH_01584, BBFJKGGH_02153, BBFJKGGH_02978, BBFJKGGH_04889, BBFJKGGH_03060, BBFJKGGH_00571, BBFJKGGH_00572, BBFJKGGH_03641, BBFJKGGH_01463, BBFJKGGH_04356